Cardiolipin Biosynthesis CL(16:0/23:0/23:0/25:0) (SMP0639148)

Organism: Rattus norvegicus
Category: Metabolite Pathway / Metabolic
Propagated by homology from SMP0208291

Summary:
Cardiolipin (CL) is an important component of the inner mitochondrial membrane where it constitutes about 20% of the total lipid composition. It is essential for the optimal function of numerous enzymes that are involved in mitochondrial energy metabolism (Wikipedia). Cardiolipin biosynthesis occurs mainly in the mitochondria, but there also exists an alternative synthesis route for CDP-diacylglycerol that takes place in the endoplasmic reticulum. This second route may supplement this pathway. All membrane-localized enzymes are coloured dark green in the image. First, dihydroxyacetone phosphate (or glycerone phosphate) from glycolysis is used by the cytosolic enzyme glycerol-3-phosphate dehydrogenase [NAD(+)] to synthesize sn-glycerol 3-phosphate. Second, the mitochondrial outer membrane enzyme glycerol-3-phosphate acyltransferase esterifies an acyl-group to the sn-1 position of sn-glycerol 3-phosphate to form 1-acyl-sn-glycerol 3-phosphate (lysophosphatidic acid or LPA). Third, the enzyme 1-acyl-sn-glycerol-3-phosphate acyltransferase converts LPA into phosphatidic acid (PA or 1,2-diacyl-sn-glycerol 3-phosphate) by esterifying an acyl-group to the sn-2 position of the glycerol backbone. PA is then transferred to the inner mitochondrial membrane to continue cardiolipin synthesis. Fourth, magnesium-dependent phosphatidate cytidylyltransferase catalyzes the conversion of PA into CDP-diacylglycerol. Fifth, CDP-diacylglycerol--glycerol-3-phosphate 3-phosphatidyltransferase synthesizes phosphatidylglycerophosphate (PGP). Sixth, phosphatidylglycerophosphatase and protein-tyrosine phosphatase dephosphorylates PGP to form phosphatidylglycerol (PG). Last, cardiolipin synthase catalyzes the synthesis of cardiolipin by transferring a phosphatidyl group from a second CDP-diacylglycerol to PG. It requires a divalent metal cation cofactor.

References:
PMID 15057822, PMID 22673903, PMID 15489334, PMID 15632090